702439.159 (emmamglass/Bacterial_Pathogens_GENRE_Database): Chlorocyclohexane and chlorobenzene degradation
Organism: Prevotella nigrescens F0103
6 reactions and 2 genes.
The model file names no subsystems; reactions are grouped by the subsystem or pathway that their identifiers have in BiGG, VMH, KEGG or MetaCyc, so a group may be only a fragment of its pathway.
Identifiers like thc:TCCBUS3UF1_17280 are KEGG genes, often of other species, which seem to stand in for this genome's matching genes.

1. 4-carboxymethylenebut-2-en-4-olide lactonohydrolase, EC 3.1.1.45
   trans-4-Carboxymethylenebut-2-en-4-olide + H2O ⇌ Maleylacetate + H+  (cytosol)
   Genes: thc:TCCBUS3UF1_17280

2. 4-Carboxymethylenebut-2-en-4-olide lactonohydrolase, EC 3.1.1.45
   4-Carboxymethylenebut-2-en-4-olide + H2O ⇌ H+ + Maleylacetate  (cytosol)
   Genes: thc:TCCBUS3UF1_17280

3. 4-carboxymethylenebut-2-en-4-olide lactonohydrolase, EC 3.1.1.45
   2,5-Dichloro-carboxymethylenebut-2-en-4-olide + H2O → 2,5-Dichloro-4-oxohex-2-enedioate + H+  (cytosol)
   Genes: thc:TCCBUS3UF1_17280

4. 2,3,5-trichlorodienelactone lactonohydrolase, EC 3.1.1.45
   2,3,5-Trichlorodienelactone + H2O → 2,3,5-Trichloromaleylacetate + H+  (cytosol)
   Genes: thc:TCCBUS3UF1_17280

5. Protoanemonin lactonohydrolase, EC 3.1.1.45
   Protoanemonin + H2O ⇌ cis-Acetylacrylate + H+  (cytosol)
   Genes: thc:TCCBUS3UF1_17280

6. Chloroacetic acid halidohydrolase, EC 3.8.1.2, 3.8.1.3
   Chloroacetic acid + H2O ⇌ Cl- + H+ + Glycolate  (cytosol)
   Genes: cby:CLM_1123

Genes: thc:TCCBUS3UF1_17280, cby:CLM_1123